Reactions with no subsystem in an organism or community that the file does not name (part 5 of 5)
Subsystem of model_updatedBiggDatabase (BioSystemsUM/bit-analysis), a genome-scale metabolic model of an organism or community that the file does not name. It holds 684 reactions and 402 genes.

reaction | equation | compartment | EC | gene rule | PMID
ahdt c+h2o c→dhpmp c+h c+ppi c | ahdt c 2-Amino-4-hydroxy-6-(erythro-1,2,3-trihydroxypropyl)dihydropteridine triphosphate + h2o c H2O H2O => h c H+ + ppi c Diphosphate + dhpmp c Dihydroneopterin monophosphate | cytosol | 3.6.1.67 | NP_216848 | -
dhpmp c+h2o c→dhnpt c+pi c | h2o c H2O H2O + dhpmp c Dihydroneopterin monophosphate => pi c Phosphate + dhnpt c Dihydroneopterin | cytosol | - | NP_216848 | -
atp c+h2o c→adp c+h c+pi c | atp c ATP C10H12N5O13P3 + h2o c H2O H2O => pi c Phosphate + adp c ADP C10H12N5O10P2 + h c H+ | cytosol | 3.6.3.50, 3.6.3.51, 3.6.3.53, 3.6.3.54, 3.6.3.52, 3.6.1.15, 3.6.3.9, 3.6.3.8, 3.6.3.6, 3.6.3.7, 3.6.3.1, 3.6.3.5, 3.6.3.3, 3.6.3.4, 3.6.3.2, 3.6.3.10, 3.6.3.11, 3.6.3.12, 3.6.3.14, 3.6.3.15, 3.6.3.16, 3.6.3.17, 3.6.3.18, 3.6.3.19, 3.6.4.8, 3.6.4.7, 3.6.4.6, 3.6.4.5, 3.6.4.9, 3.6.3.20, 3.6.4.4, 3.6.3.21, 3.6.4.3, 3.6.3.22, 3.6.4.2, 3.6.4.1, 3.6.3.23, 3.6.3.24, 3.6.3.25, 3.6.3.26, 3.6.3.27, 3.6.3.28, 3.6.3.29, 3.6.3.31, 3.6.3.30, 3.6.3.32, 3.6.3.34, 3.6.3.33, 3.6.3.35, 3.6.3.36, 3.6.3.37, 3.6.3.38, 3.6.3.39, 3.6.1.8, 3.6.1.3, 3.6.3.40, 3.6.3.41, 3.6.4.10, 3.6.3.42, 3.6.3.43, 3.6.4.11, 3.6.1.5, 3.6.3.44, 3.6.4.12, 3.6.4.13, 3.6.3.46, 3.6.3.47, 3.6.3.48, 3.6.3.49 | - | -
h2o c+malttre c→malt c+tre c | malttre c Maltosyltrehalose + h2o c H2O H2O => tre c Trehalose + malt c Maltose C12H22O11 | cytosol | - | NP_216060 | -
asp L c→fum c+nh4 c | asp L c L-Aspartate => fum c Fumarate + nh4 c Ammonium | cytosol | 4.3.1.1 | NP_218435 | -
h2o c+12dgr184 6 9 12 15 c+udpsq c→h c+udp c+sqdg184 6 9 12 15 c | udpsq c UDP-6-sulfoquinovose + 12dgr184 6 9 12 15 c 1,2-Diacyl-sn-glycerol (dioctadec-6-9-12-15-tetraenoyl, n-C18 4) + h2o c H2O H2O => h c H+ + sqdg184 6 9 12 15 c Sulfoquinovosyldiacylglycerol (n-C18 4) + udp c UDP C9H11N2O12P2 | cytosol | - | NP_216032 | -
atp c+gdp c⇌adp c+gtp c | gdp c GDP C10H12N5O11P2 + atp c ATP C10H12N5O13P3 <=> adp c ADP C10H12N5O10P2 + gtp c GTP C10H12N5O14P3 | cytosol | 2.7.4.6 | NP_215477 | -
asp L c+h2o c+o2 c→h c+h2o2 c+oaa c+nh3 c | asp L c L-Aspartate + h2o c H2O H2O + o2 c O2 O2 => h2o2 c Hydrogen peroxide + h c H+ + oaa c Oxaloacetate + nh3 c Ammonia | cytosol | - | NP_217238 or NP_217592 or NP_216767 or NP_217694 | -
h2o c+pgp182 9 12 c→pi c+pg182 9 12 c | h2o c H2O H2O + pgp182 9 12 c Phosphatidylglycerophosphate (dioctadec-9-12-dienoyl, n-C18 2) => pi c Phosphate + pg182 9 12 c Phosphatidylglycerol (dioctadec-9-12-dienoyl, n-C18 2) | cytosol | - | - | -
odecoa c→od2coa c | odecoa c Octadecenoyl-CoA (n-C18:1CoA) => od2coa c Trans-Octadec-2-enoyl-CoA | cytosol | 5.3.3.8 | YP_177661 or NP_214607 or NP_214701 or YP_177941 or YP_177758 or NP_217983 or NP_218010 or NP_217736 or YP_177800 | -
atp c+drib c→2dr5p c+adp c+h c | drib c Deoxyribose C5H10O4 + atp c ATP C10H12N5O13P3 => adp c ADP C10H12N5O10P2 + h c H+ + 2dr5p c 2-Deoxy-D-ribose 5-phosphate | cytosol | 2.7.1.15 | - | -
h2o c+12dgr182 9 12 c+udpsq c→h c+udp c+sqdg182 9 12 c | udpsq c UDP-6-sulfoquinovose + 12dgr182 9 12 c 1,2-Diacyl-sn-glycerol (dioctadec-9-12-dienoyl, n-C18 2) + h2o c H2O H2O => h c H+ + sqdg182 9 12 c Sulfoquinovosyldiacylglycerol (n-C18 2) + udp c UDP C9H11N2O12P2 | cytosol | - | NP_216032 | -
photon u→photon e1 u | photon u Light => photon e1 u Photons | thylakoid | - | - | -
photon e1 u→e700 u | photon e1 u Photons => e700_u_Photons with 700nm wavelength | thylakoid | - | - | -
photon e1 u→e680 u | photon e1 u Photons => e680_u_Photons with 680nm wavelength | thylakoid | - | - | -
asp L c+atp c+trnaasp c→amp c+asptrna c+ppi c | trnaasp c TRNA(Asp) + asp L c L-Aspartate + atp c ATP C10H12N5O13P3 => amp c AMP C10H12N5O7P + asptrna c L-Aspartyl-tRNA(Asp) + ppi c Diphosphate | cytosol | 6.1.1.12, 6.1.1.23 | YP_177783 | -
o2 c+phe L c→co2 c+h2o c+pad c | phe L c L-Phenylalanine + o2 c O2 O2 => co2 c CO2 CO2 + pad_c_2 Phenylacetamide C8H9NO + h2o c H2O H2O | cytosol | - | - | -
h2o c+pad c→h c+pac c+nh3 c | pad_c_2 Phenylacetamide C8H9NO + h2o c H2O H2O => h c H+ + pac c Phenylacetic acid + nh3 c Ammonia | cytosol | - | NP_215598 or NP_214742 or YP_177932 or NP_217650 | -
h2o c+pac c→h c+2hyoxplac c | pac c Phenylacetic acid + h2o c H2O H2O => h c H+ + 2hyoxplac c 2-Hydroxyphenylacetate | cytosol | - | - | -
anhgm4p p+h2o p→ala D p+anhgm3p p | h2o p H2O H2O + anhgm4p p N-Acetyl-D-glucosamine(anhydrous)N-Acetylmuramyl-tetrapeptide => ala D p D-Alanine + anhgm3p p N-Acetyl-D-glucosamine(anhydrous)N-Acetylmuramyl-tripeptide | periplasm | - | - | -
h2o c+nmn c→nh4 c+nicrnt c | nmn c NMN C11H14N2O8P + h2o c H2O H2O => nicrnt c Nicotinate D-ribonucleotide + nh4 c Ammonium | cytosol | 3.5.1.42 | NP_214876 | -
prfp c⇌prlp c | prfp c 1-(5-Phosphoribosyl)-5-[(5-phosphoribosylamino)methylideneamino]imidazole-4-carboxamide <=> prlp c 5-[(5-phospho-1-deoxyribulos-1-ylamino)methylideneamino]-1-(5-phosphoribosyl)imidazole-4-carboxamide | cytosol | 5.3.1.16 | NP_218060 | -
h2o c+iad c→h c+ind3ac c+nh3 c | iad_c_Indole 3 acetamide C10H10N2O + h2o c H2O H2O => h c H+ + ind3ac c Indole 3 acetate C10H8NO2 + nh3 c Ammonia | cytosol | - | NP_215598 or NP_214742 or YP_177932 or NP_217650 | -
12mgdg184 6 9 12 15 c⇌mgdg184 6 9 12 15 c | 12mgdg184_6_9_12_15_c_3-D-glucosyl-1,2-Diacylglycerol (n-C18 4) <=> mgdg184 6 9 12 15 c 1,2-Diacyl-3-beta-D-galactosyl-sn-glycerol (n-C18 4) | cytosol | - | - | -
tdec2eACP c⇌cdec3eACP c | tdec2eACP c Trans-Dec-2-enoyl-[acyl-carrier protein] <=> cdec3eACP c Cis-dec-3-enoyl-[acyl-carrier protein] (n-C10:1) | cytosol | - | - | -
atp c+ser L c+trnaser c→amp c+ppi c+sertrna c | trnaser c TRNA(Ser) + ser L c L-Serine + atp c ATP C10H12N5O13P3 => amp c AMP C10H12N5O7P + sertrna c L-Seryl-tRNA(Ser) + ppi c Diphosphate | cytosol | 6.1.1.11 | YP_177813 | -
gtp c+h2o c→cpmp c+ppi c | h2o c H2O H2O + gtp c GTP C10H12N5O14P3 => ppi c Diphosphate + cpmp c Cyclic pyranopterin monophosphate | cytosol | 4.1.99.18 | NP_217834 and NP_216491 and NP_218021 and NP_218183 and NP_215962 | -
h2o c+12dgr183 9 12 15 c+udpsq c→h c+udp c+sqdg183 9 12 15 c | 12dgr183 9 12 15 c 1,2-Diacyl-sn-glycerol (dioctadec-9-12-15-trienoyl, n-C18 3) + udpsq c UDP-6-sulfoquinovose + h2o c H2O H2O => h c H+ + udp c UDP C9H11N2O12P2 + sqdg183 9 12 15 c Sulfoquinovosyldiacylglycerol (n-C18 3) | cytosol | - | NP_216032 | -
h2o c+pgp160 c→pg160 c+pi c | pgp160 c Phosphatidylglycerophosphate (dihexadecanoyl, n-C16:0) + h2o c H2O H2O => pi c Phosphate + pg160 c Phosphatidylglycerol (dihexadecanoyl, n-C16:0) | cytosol | 3.1.3.27 | - | -
12mgdg182 9 12 c⇌mgdg182 9 12 c | 12mgdg182_9_12_c_3-D-glucosyl-1,2-Diacylglycerol (n-C18 2) <=> mgdg182 9 12 c 1,2-Diacyl-3-beta-D-galactosyl-sn-glycerol (n-C18 2) | cytosol | - | - | -
12dgr180 c+h2o c+udpsq c→h c+udp c+sqdg180 c | udpsq c UDP-6-sulfoquinovose + 12dgr180 c 1,2-Diacyl-sn-glycerol (dioctadecanoyl, n-C18:0) + h2o c H2O H2O => h c H+ + udp c UDP C9H11N2O12P2 + sqdg180 c Sulfoquinovosyldiacylglycerol (n-C18 0) | cytosol | - | NP_216032 | -
gtp c+3.0h2o c→25drapp c+for c+2.0h c+ppi c | 3 h2o c H2O H2O + gtp c GTP C10H12N5O14P3 => for c Formate + 2 h c H+ + ppi c Diphosphate + 25drapp c 2,5-Diamino-6-(ribosylamino)-4-(3H)-pyrimidinone 5'-phosphate | cytosol | 3.5.4.25 | NP_215411 or NP_215917 | -
chla soret exc c→0.65cholphya c+0.315chla qy1 exc c+0.65pho loss c+0.035chla qy2 exc c | chla soret exc c Excited chlorophyll A, Soret band (short wavelength) => 0.315 chla qy1 exc c Photosystem I excited chlorophyll A, Qy band (long wavelength) + 0.65 pho loss c Photon energy loss (heat/fluorescence) + 0.035 chla qy2 exc c Photosystem II excited chlorophyll A, Qy band (long wavelength) + 0.65 cholphya c Chlorophyll a | cytosol | - | - | -
chla qy2 exc c→0.1cholphya c+0.9chla qy1 exc c+0.1pho loss c | chla qy2 exc c Photosystem II excited chlorophyll A, Qy band (long wavelength) => 0.9 chla qy1 exc c Photosystem I excited chlorophyll A, Qy band (long wavelength) + 0.1 pho loss c Photon energy loss (heat/fluorescence) + 0.1 cholphya c Chlorophyll a | cytosol | - | - | -
0.75cholphya c+bcaro exc c→caro c+0.75chla qy1 exc c+0.25pho loss c | bcaro exc c Excited beta-carotene + 0.75 cholphya c Chlorophyll a => 0.75 chla qy1 exc c Photosystem I excited chlorophyll A, Qy band (long wavelength) + 0.25 pho loss c Photon energy loss (heat/fluorescence) + caro c Beta-Carotene | cytosol | - | - | -
0.95cholphya c+allocy exc c→allocy c+0.05pho loss c+0.95chla qy2 exc c | allocy exc c Excited allocyanobilin (phycobilisome core) + 0.95 cholphya c Chlorophyll a => 0.05 pho loss c Photon energy loss (heat/fluorescence) + 0.95 chla qy2 exc c Photosystem II excited chlorophyll A, Qy band (long wavelength) + allocy c Allocyanobilin (phycobilisome core) | cytosol | - | - | -
h2o c+pgp181 9 c→pi c+pg181 9 c | pgp181 9 c Phosphatidylglycerophosphate (dioctadec-9-enoyl, n-C18 1) + h2o c H2O H2O => pi c Phosphate + pg181 9 c Phosphatidylglycerol (dioctadec-9-enoyl, n-C18 1) | cytosol | - | - | -
h2o c+pgp183 6 9 12 c→pi c+pg183 6 9 12 c | pgp183 6 9 12 c Phosphatidylglycerophosphate (dioctadec-6-9-12-trienoyl, n-C18 3) + h2o c H2O H2O => pi c Phosphate + pg183 6 9 12 c Phosphatidylglycerol (dioctadec-6-9-12-trienoyl, n-C18 3) | cytosol | - | - | -
acorn c+h2o c→ac c+orn c | acorn c N2-Acetyl-L-ornithine + h2o c H2O H2O => ac c Acetate + orn c Ornithine | cytosol | 3.5.1.14, 3.5.1.16 | NP_215842 | -
h2o c+pgp180 c→pg180 c+pi c | pgp180 c Phosphatidylglycerophosphate (dioctadecanoyl, n-C18:0) + h2o c H2O H2O => pg180 c Phosphatidylglycerol (dioctadecanoyl, n-C18:0) + pi c Phosphate | cytosol | 3.1.3.27 | - | -
h2o c+maltttrtre c→maltttr c+tre c | maltttrtre c Maltotetraosyltrehalose + h2o c H2O H2O => maltttr c Maltotetraose + tre c Trehalose | cytosol | - | NP_216060 | -
zeax exc c→zeax c+pho loss c | zeax exc c Zeaxanthin (excited) => zeax c Zeaxanthin + pho loss c Photon energy loss (heat/fluorescence) | cytosol | - | - | -
h2o p+murein5p5p p→ala D p+murein5p4p p | murein5p5p p Two linked disacharide pentapeptide murein units (uncrosslinked, middle of chain) + h2o p H2O H2O => ala D p D-Alanine + murein5p4p p Two linked disacharide pentapeptide and tetrapeptide murein units (uncrosslinked, middle of chain) | periplasm | 3.4.16.4 | - | -
h2o p+murein5p4p p→ala D p+murein4p4p p | murein5p4p p Two linked disacharide pentapeptide and tetrapeptide murein units (uncrosslinked, middle of chain) + h2o p H2O H2O => ala D p D-Alanine + murein4p4p p Two linked disacharide tetrapeptide murein units (uncrosslinked, middle of chain) | periplasm | 3.4.16.4 | - | -
h2o p+murein4p4p p→ala D p+murein4p3p p | h2o p H2O H2O + murein4p4p p Two linked disacharide tetrapeptide murein units (uncrosslinked, middle of chain) => ala D p D-Alanine + murein4p3p p Two linked disacharide tetrapeptide and tripeptide murein units (uncrosslinked, middle of chain) | periplasm | 3.4.17.13 | - | -
h2o p+murein4p3p p→ala D p+murein3p3p p | murein4p3p p Two linked disacharide tetrapeptide and tripeptide murein units (uncrosslinked, middle of chain) + h2o p H2O H2O => ala D p D-Alanine + murein3p3p p Two linked disacharide tripeptide murein units (uncrosslinked, middle of chain) | periplasm | 3.4.17.13 | - | -
cytd c+h2o c→csn c+rib D c | cytd c Cytidine + h2o c H2O H2O => rib D c D-Ribose + csn c Cytosine | cytosol | 3.2.2.3, 3.2.2.8 | - | -
atp c+rib D c→adp c+h c+r5p c | rib D c D-Ribose + atp c ATP C10H12N5O13P3 => r5p c Alpha-D-Ribose 5-phosphate + adp c ADP C10H12N5O10P2 + h c H+ | cytosol | 2.7.1.15 | - | -
man1p c⇌man6p c | man1p c D-Mannose 1-phosphate <=> man6p c D-Mannose 6-phosphate | cytosol | 5.4.2.8 | NP_217856 | -
LalaDgluMdapDala c+h2o c→LalaDgluMdap c+ala D c | LalaDgluMdapDala c L-alanine-D-glutamate-meso-2,6-diaminoheptanedioate-D-alanine + h2o c H2O H2O => LalaDgluMdap c L-alanine-D-glutamate-meso-2,6-diaminoheptanedioate + ala D c D-Alanine | cytosol | - | - | -
LalaDgluMdap c+atp c+uamr c→adp c+h c+pi c+ugmd c | uamr c UDP-N-acetylmuramate + LalaDgluMdap c L-alanine-D-glutamate-meso-2,6-diaminoheptanedioate + atp c ATP C10H12N5O13P3 => pi c Phosphate + adp c ADP C10H12N5O10P2 + h c H+ + ugmd c UDP-N-acetylmuramoyl-L-alanyl-D-gamma-glutamyl-meso-2,6-diaminopimelate | cytosol | - | NP_217155 | -
LalaDgluMdap c+h2o c→26dap M c+LalaDglu c | LalaDgluMdap c L-alanine-D-glutamate-meso-2,6-diaminoheptanedioate + h2o c H2O H2O => 26dap M c Meso-2,6-Diaminoheptanedioate + LalaDglu c L-alanine-D-glutamate | cytosol | - | - | -
26dap M c+atp c+uamag c→adp c+h c+pi c+ugmd c | 26dap M c Meso-2,6-Diaminoheptanedioate + atp c ATP C10H12N5O13P3 + uamag c UDP-N-acetylmuramoyl-L-alanyl-D-glutamate => pi c Phosphate + adp c ADP C10H12N5O10P2 + h c H+ + ugmd c UDP-N-acetylmuramoyl-L-alanyl-D-gamma-glutamyl-meso-2,6-diaminopimelate | cytosol | 6.3.2.13 | NP_217836 | -
LalaDglu c⇌LalaLglu c | LalaDglu c L-alanine-D-glutamate <=> LalaLglu c L-alanine-L-glutamate | cytosol | 5.1.1.20 | - | -
LalaLglu c+h2o c→ala L c+glu L c | LalaLglu c L-alanine-L-glutamate + h2o c H2O H2O => glu L c L-Glutamate + ala L c L-Alanine | cytosol | 3.4.13.18 | - | -
atp c+gal c→adp c+gal1p c+h c | gal c D-Galactose + atp c ATP C10H12N5O13P3 => adp c ADP C10H12N5O10P2 + h c H+ + gal1p c Alpha-D-Galactose 1-phosphate | cytosol | 2.7.1.6 | - | -
asp L c+o2 c→h c+h2o2 c+iasp c | asp L c L-Aspartate + o2 c O2 O2 => h2o2 c Hydrogen peroxide + h c H+ + iasp c Iminoaspartate | cytosol | 1.4.3.16 | NP_217238 or NP_217592 or NP_216767 or NP_217694 | -
h2o c+campp c→camp c+h c+pi c | campp c 3',5'-cyclic adenosine monophosphate-2'-phosphate + h2o c H2O H2O => pi c Phosphate + h c H+ + camp c CAMP C10H11N5O6P | cytosol | - | - | -
camp c+h2o c→amp c+h c | h2o c H2O H2O + camp c CAMP C10H11N5O6P => amp c AMP C10H12N5O7P + h c H+ | cytosol | 3.1.4.53, 3.1.4.17 | - | -
4abz c+2ahhmp c→dhpt c+h2o c | 2ahhmp c 2 Amino 4 hydroxy 6 hydroxymethyl 7 8 dihydropteridine C7H9N5O2 + 4abz c 4-Aminobenzoate => dhpt c Dihydropteroate + h2o c H2O H2O | cytosol | - | NP_215370 | -
h2o c+sl26da c→26dap LL c+succ c | sl26da c N-Succinyl-LL-2,6-diaminoheptanedioate + h2o c H2O H2O => 26dap LL c LL-2,6-Diaminoheptanedioate + succ c Succinate | cytosol | 3.5.1.18 | - | -
h2o c+malttrtre c→malttr c+tre c | malttrtre c Maltotriosyltrehalose + h2o c H2O H2O => malttr c Maltotriose C18H32O16 + tre c Trehalose | cytosol | - | NP_216060 | -
LalaDgluMdapDala p+h2o p→LalaDgluMdap p+ala D p | LalaDgluMdapDala p L-alanine-D-glutamate-meso-2,6-diaminoheptanedioate-D-alanine + h2o p H2O H2O => ala D p D-Alanine + LalaDgluMdap p L-alanine-D-glutamate-meso-2,6-diaminoheptanedioate | periplasm | - | - | -
hdcoa c→hdd2coa c | hdcoa c Hexadecenoyl-CoA (n-C16:1CoA) => hdd2coa c Trans-Hexadec-2-enoyl-CoA | cytosol | 5.3.3.8 | YP_177661 or NP_214607 or NP_214701 or YP_177941 or YP_177758 or NP_217983 or NP_218010 or NP_217736 or YP_177800 | -
amp c+h2o c→ade c+r5p c | amp c AMP C10H12N5O7P + h2o c H2O H2O => ade c Adenine + r5p c Alpha-D-Ribose 5-phosphate | cytosol | 3.2.2.4 | - | -
23dhmb c→3mob c+h2o c | 23dhmb c (R)-2,3-Dihydroxy-3-methylbutanoate => 3mob c 3-Methyl-2-oxobutanoate + h2o c H2O H2O | cytosol | 4.2.1.9 | NP_214943 | -
2.0ggdp c→ppi c+prephytedp c | 2 ggdp c Geranylgeranyl diphosphate C20H33O7P2 => prephytedp c Prephytoene diphosphate + ppi c Diphosphate | cytosol | 2.5.1.32, 2.5.1.99 | YP_177710 | -
prephytedp c→ppi c+phyto c | prephytedp c Prephytoene diphosphate => ppi c Diphosphate + phyto c All-trans-Phytoene | cytosol | - | YP_177710 | -
prephytedp c→ppi c+phytoe c | prephytedp c Prephytoene diphosphate => phytoe c All-trans-Phytoene + ppi c Diphosphate | cytosol | - | YP_177710 | -
12dgr160 c+h2o c+udpsq c→h c+udp c+sqdg160 c | udpsq c UDP-6-sulfoquinovose + 12dgr160 c 1,2-Diacyl-sn-glycerol (dihexadecanoyl, n-C16:0) + h2o c H2O H2O => h c H+ + udp c UDP C9H11N2O12P2 + sqdg160 c Sulfoquinovosyldiacylglycerol (n-C16 0) | cytosol | - | NP_216032 | -
atp c+trnaval c+val L c→amp c+ppi c+valtrna c | trnaval c TRNA(Val) + val L c L-Valine + atp c ATP C10H12N5O13P3 => amp c AMP C10H12N5O7P + valtrna c L-Valyl-tRNA(Val) + ppi c Diphosphate | cytosol | 6.1.1.9 | NP_217532 | -
atp c+tag6p D c→adp c+h c+tagdp D c | atp c ATP C10H12N5O13P3 + tag6p D c D-Tagatose 6-phosphate => adp c ADP C10H12N5O10P2 + h c H+ + tagdp D c D-Tagatose 1,6-biphosphate | cytosol | 2.7.1.11, 2.7.1.144, 2.7.1.56 | NP_215315 | -
amp c+gtp c⇌adp c+gdp c | amp c AMP C10H12N5O7P + gtp c GTP C10H12N5O14P3 <=> adp c ADP C10H12N5O10P2 + gdp c GDP C10H12N5O11P2 | cytosol | 2.7.4.4, 2.7.4.10 | NP_216374 | -
h2o c+u23ga2 c→2.0h c+ump c+lipidX2 c | h2o c H2O H2O + u23ga2 c UDP-2,3-bis(3-hydroxyhexadecanoyl)glucosamine => 2 h c H+ + lipidX2 c 2,3-Bis(3-hydroxyhexadecanoyl)-beta-D-glucosaminyl 1-phosphate + ump c UMP C9H11N2O9P | cytosol | - | - | -
2pg c⇌3pg c | 2pg c D-Glycerate 2-phosphate <=> 3pg c 3-Phospho-D-glycerate | cytosol | 5.4.2.1, 5.4.2.12, 5.4.2.11 | NP_218046 | -
h2o c+25dhpp c→5apru c+h c+nh3 c | 25dhpp c 2 5 Diamino 6 hydroxy 4 5 phosphoribosylamino pyrimidine C9H14N5O8P + h2o c H2O H2O => h c H+ + 5apru c 5-Amino-6-(5'-phosphoribosylamino)uracil + nh3 c Ammonia | cytosol | - | YP_177990 | -
murein5p5p5p p→2.0ala D p+murein5px4px4p p | murein5p5p5p p Three linked disacharide pentapeptide murein units (uncrosslinked, middle of chain) => 2 ala D p D-Alanine + murein5px4px4p p Three disacharide linked murein units (pentapeptide crosslinked tetrapeptide (A2pm->D-ala) tetrapeptide corsslinked tetrapeptide (A2pm->D-ala)) (middle of chain) | periplasm | - | NP_217351 | -
h2o p+murein5px4px4p p→ala D p+murein4px4px4p p | murein5px4px4p p Three disacharide linked murein units (pentapeptide crosslinked tetrapeptide (A2pm->D-ala) tetrapeptide corsslinked tetrapeptide (A2pm->D-ala)) (middle of chain) + h2o p H2O H2O => ala D p D-Alanine + murein4px4px4p p Three disacharide linked murein units (tetrapeptide crosslinked tetrapeptide (A2pm->D-ala) & tetrapeptide corsslinked tetrapeptide (A2pm->D-ala)) (middle of chain) | periplasm | 3.4.16.4 | - | -
h2o p+murein4px4px4p p→murein4px4p4p p | murein4px4px4p p Three disacharide linked murein units (tetrapeptide crosslinked tetrapeptide (A2pm->D-ala) & tetrapeptide corsslinked tetrapeptide (A2pm->D-ala)) (middle of chain) + h2o p H2O H2O => murein4px4p4p p Three disacharide linked murein units (tetrapeptide crosslinked tetrapeptide (A2pm->D-ala), one uncrosslinked tetrapaptide) (middle of chain) | periplasm | - | - | -
12mgdg160 c⇌mgdg160 c | 12mgdg160_c_3-D-glucosyl-1,2-Diacylglycerol (n-C16) <=> mgdg160 c 1,2-Diacyl-3-beta-D-galactosyl-sn-glycerol (n-C16) | cytosol | - | - | -
12mgdg181 c⇌mgdg181 c | 12mgdg181_c_3-D-glucosyl-1,2-Diacylglycerol (n-C18 1) <=> mgdg181 c 1,2-Diacyl-3-beta-D-galactosyl-sn-glycerol (n-C18 1) | cytosol | - | - | -
anhgm4p c+h2o c→ala D c+anhgm3p c | anhgm4p c N-Acetyl-D-glucosamine(anhydrous)N-Acetylmuramyl-tetrapeptide + h2o c H2O H2O => ala D c D-Alanine + anhgm3p c N-Acetyl-D-glucosamine(anhydrous)N-Acetylmuramyl-tripeptide | cytosol | - | - | -
murein5p5p p→ala D p+murein5px4p p | murein5p5p p Two linked disacharide pentapeptide murein units (uncrosslinked, middle of chain) => ala D p D-Alanine + murein5px4p p Two disacharide linked murein units, pentapeptide crosslinked tetrapeptide (A2pm->D-ala) (middle of chain) | periplasm | - | NP_217351 | -
h2o p+murein5px4p p→murein5p4p p | murein5px4p p Two disacharide linked murein units, pentapeptide crosslinked tetrapeptide (A2pm->D-ala) (middle of chain) + h2o p H2O H2O => murein5p4p p Two linked disacharide pentapeptide and tetrapeptide murein units (uncrosslinked, middle of chain) | periplasm | - | - | -
h2o p+murein5px4p p→ala D p+murein4px4p p | murein5px4p p Two disacharide linked murein units, pentapeptide crosslinked tetrapeptide (A2pm->D-ala) (middle of chain) + h2o p H2O H2O => ala D p D-Alanine + murein4px4p p Two disacharide linked murein units, tetrapeptide corsslinked tetrapeptide (A2pm->D-ala) (middle of chain) | periplasm | 3.4.16.4 | - | -
h2o p+murein4px4p p→murein4p4p p | murein4px4p p Two disacharide linked murein units, tetrapeptide corsslinked tetrapeptide (A2pm->D-ala) (middle of chain) + h2o p H2O H2O => murein4p4p p Two linked disacharide tetrapeptide murein units (uncrosslinked, middle of chain) | periplasm | - | - | -
h2o p+murein5px4p p→alaala p+murein3px4p p | murein5px4p p Two disacharide linked murein units, pentapeptide crosslinked tetrapeptide (A2pm->D-ala) (middle of chain) + h2o p H2O H2O => alaala p D-Alanyl-D-alanine + murein3px4p p Two disacharide linked murein units, tripeptide crosslinked tetrapeptide (A2pm->D-ala) (middle of chain) | periplasm | 3.4.17.13 | - | -
h2o p+murein3px4p p→murein4p3p p | h2o p H2O H2O + murein3px4p p Two disacharide linked murein units, tripeptide crosslinked tetrapeptide (A2pm->D-ala) (middle of chain) => murein4p3p p Two linked disacharide tetrapeptide and tripeptide murein units (uncrosslinked, middle of chain) | periplasm | - | - | -
h2o c+pgp161 c→pg161 c+pi c | pgp161 c Phosphatidylglycerophosphate (dihexadec-9-enoyl, n-C16:1) + h2o c H2O H2O => pi c Phosphate + pg161 c Phosphatidylglycerol (dihexadec-9-enoyl, n-C16:1) | cytosol | 3.1.3.27 | - | -
cyst L c+h2o c→hcys L c+nh4 c+pyr c | cyst L c L-Cystathionine + h2o c H2O H2O => hcys L c L-Homocysteine + pyr c Pyruvate + nh4 c Ammonium | cytosol | 4.4.1.8 | NP_217866 or NP_217910 or NP_218225 | -
4abz c+6hmhptpp c→dhpt c+ppi c | 6hmhptpp c 6-hydroxymethyl-dihydropterin pyrophosphate + 4abz c 4-Aminobenzoate => dhpt c Dihydropteroate + ppi c Diphosphate | cytosol | 2.5.1.15 | NP_216046 or NP_215370 | -
2mcacn c+h2o c→micit c | 2mcacn c Cis-2-Methylaconitate + h2o c H2O H2O => micit c Methylisocitrate | cytosol | 4.2.1.99 | NP_216135 | -
h2o c+12dgr183 6 9 12 c+udpsq c→h c+udp c+sqdg183 6 9 12 c | udpsq c UDP-6-sulfoquinovose + 12dgr183 6 9 12 c 1,2-Diacyl-sn-glycerol (dioctadec-6-9-12-trienoyl, n-C18 3) + h2o c H2O H2O => h c H+ + sqdg183 6 9 12 c Sulfoquinovosyldiacylglycerol (n-C18 3) + udp c UDP C9H11N2O12P2 | cytosol | - | NP_216032 | -
atp c+fpram c→adp c+air c+2.0h c+pi c | fpram c 2-(Formamido)-N1-(5-phospho-D-ribosyl)acetamidine + atp c ATP C10H12N5O13P3 => pi c Phosphate + adp c ADP C10H12N5O10P2 + 2 h c H+ + air c 5-amino-1-(5-phospho-D-ribosyl)imidazole | cytosol | 6.3.3.1 | NP_215576 | -
air c→for c+nh4 c+pi c+5hbzid c | air c 5-amino-1-(5-phospho-D-ribosyl)imidazole => pi c Phosphate + for c Formate + 5hbzid c 5-hydroxybenzimidazole + nh4 c Ammonium | cytosol | - | NP_214519 | -
air c+atp c+hco3 c→5caiz c+adp c+h c+pi c | air c 5-amino-1-(5-phospho-D-ribosyl)imidazole + atp c ATP C10H12N5O13P3 + hco3 c Bicarbonate => pi c Phosphate + adp c ADP C10H12N5O10P2 + h c H+ + 5caiz c 5-phosphoribosyl-5-carboxyaminoimidazole | cytosol | 6.3.4.18 | NP_218204 | -
amp c+atp c⇌2.0adp c | amp c AMP C10H12N5O7P + atp c ATP C10H12N5O13P3 <=> 2 adp c ADP C10H12N5O10P2 | cytosol | 2.7.4.3 | NP_216374 | -
atp c+gtp c→amp c+gdptp c+h c | atp c ATP C10H12N5O13P3 + gtp c GTP C10H12N5O14P3 => amp c AMP C10H12N5O7P + gdptp c Guanosine 3'-diphosphate 5'-triphosphate + h c H+ | cytosol | 2.7.6.5 | NP_218307 | -
murein5p5p p→alaala p+murein5px3p p | murein5p5p p Two linked disacharide pentapeptide murein units (uncrosslinked, middle of chain) => alaala p D-Alanyl-D-alanine + murein5px3p p Two disacharide linked murein units, pentapeptide corsslinked tripeptide (A2pm->A2pm) (middle of chain) | periplasm | - | NP_217351 | -
h2o p+murein5px3p p→alaala p+murein3px3p p | murein5px3p p Two disacharide linked murein units, pentapeptide corsslinked tripeptide (A2pm->A2pm) (middle of chain) + h2o p H2O H2O => alaala p D-Alanyl-D-alanine + murein3px3p p Two disacharide linked murein units, tripeptide crosslinked tripeptide (A2pm->A2pm) (middle of chain) | periplasm | 3.4.17.13 | - | -
h2o c+maltpttre c→maltpt c+tre c | maltpttre c Maltopentaosyltrehalose + h2o c H2O H2O => tre c Trehalose + maltpt c Maltopentaose | cytosol | - | NP_216060 | -
adphep DD c→adphep LD c | adphep DD c ADP-D-glycero-D-manno-heptose => adphep LD c ADP-L-glycero-D-manno-heptose | cytosol | 5.1.3.20 | - | -
3psme c→chor c+pi c | 3psme c 5-O-(1-Carboxyvinyl)-3-phosphoshikimate => pi c Phosphate + chor c Chorismate | cytosol | 4.2.3.5 | NP_217711 | -
asp L c+gtp c+imp c→dcamp c+gdp c+2.0h c+pi c | imp c IMP C10H11N4O8P + asp L c L-Aspartate + gtp c GTP C10H12N5O14P3 => pi c Phosphate + gdp c GDP C10H12N5O11P2 + 2 h c H+ + dcamp c N6-(1,2-Dicarboxyethyl)-AMP | cytosol | 6.3.4.4 | NP_218418 | -
h2o p+murein5p5p p→alaala p+murein5p3p p | murein5p5p p Two linked disacharide pentapeptide murein units (uncrosslinked, middle of chain) + h2o p H2O H2O => murein5p3p p Two linked disacharide pentapeptide and tripeptide murein units (uncrosslinked, middle of chain) + alaala p D-Alanyl-D-alanine | periplasm | 3.4.17.13 | - | -
h2o p+murein5p3p p→ala D p+murein4p3p p | murein5p3p p Two linked disacharide pentapeptide and tripeptide murein units (uncrosslinked, middle of chain) + h2o p H2O H2O => ala D p D-Alanine + murein4p3p p Two linked disacharide tetrapeptide and tripeptide murein units (uncrosslinked, middle of chain) | periplasm | 3.4.16.4 | - | -
atp c+2.0h2o c+5oxpro c→adp c+glu L c+h c+pi c | 5oxpro c 5-Oxoproline + atp c ATP C10H12N5O13P3 + 2 h2o c H2O H2O => pi c Phosphate + adp c ADP C10H12N5O10P2 + h c H+ + glu L c L-Glutamate | cytosol | 3.5.2.9 | NP_216978 | -
12dgr181 c+h2o c+udpsq c→h c+udp c+sqdg181 c | udpsq c UDP-6-sulfoquinovose + 12dgr181 c 1,2-Diacyl-sn-glycerol (dioctadec-11-enoyl, n-C18:1) + h2o c H2O H2O => h c H+ + sqdg181 c Sulfoquinovosyldiacylglycerol (n-C18 1) + udp c UDP C9H11N2O12P2 | cytosol | - | NP_216032 | -
atp c+phe L c+trnaphe c→amp c+phetrna c+ppi c | trnaphe c TRNA(Phe) + phe L c L-Phenylalanine + atp c ATP C10H12N5O13P3 => amp c AMP C10H12N5O7P + phetrna c L-Phenylalanyl-tRNA(Phe) + ppi c Diphosphate | cytosol | 6.1.1.20 | NP_216986 and NP_216394 | -
h2o c+pgp183 9 12 15 c→pi c+pg183 9 12 15 c | pgp183 9 12 15 c Phosphatidylglycerophosphate (dioctadec-9-12-15-trienoyl, n-C18 3) + h2o c H2O H2O => pi c Phosphate + pg183 9 12 15 c Phosphatidylglycerol (dioctadec-9-12-15-trienoyl, n-C18 3) | cytosol | - | - | -
elcr e+omclo e→elco e+omclr e | elcr e Cathode (reduced) + omclo e Outer Membrane Cytochrome c type oxidized (low potential) => omclr e Outer Membrane Cytochrome c type reduced 1(low potential) + elco e Cathode (Oxidized) | extracellular space | - | - | -
h2o c+pgp1819Z160 c→pi c+pg1819Z160 c | h2o c H2O H2O + pgp1819Z160 c Phosphatidylglycerophosphate (1-(9Z)-octadecenoyl,2-hexadecanoyl, 18:1(9Z)/16:0) => pi c Phosphate + pg1819Z160 c Phosphatidylglycerol (1-(9Z)-octadecenoyl,2-hexadecanoyl, 18:1(9Z)/16:0) | cytosol | - | - | -
atp c+thm c→adp c+h c+thmmp c | atp c ATP C10H12N5O13P3 + thm c Thiamin => adp c ADP C10H12N5O10P2 + h c H+ + thmmp c Thiamin monophosphate | cytosol | 2.7.1.89 | - | -
tdecoa c→td2coa c | tdecoa c Tetradecenoyl-CoA (n-C14:1CoA) => td2coa c Trans-Tetradec-2-enoyl-CoA | cytosol | 5.3.3.8 | YP_177661 or NP_214607 or NP_214701 or YP_177941 or YP_177758 or NP_217983 or NP_218010 or NP_217736 or YP_177800 | -
atp c+gdp c→amp c+h c+ppgpp c | gdp c GDP C10H12N5O11P2 + atp c ATP C10H12N5O13P3 => amp c AMP C10H12N5O7P + ppgpp c Guanosine 3',5'-bis(diphosphate) + h c H+ | cytosol | 2.7.6.5 | NP_218307 | -
ser L c→nh4 c+pyr c | ser L c L-Serine => pyr c Pyruvate + nh4 c Ammonium | cytosol | 4.3.1.15, 4.3.1.19, 4.3.1.17 | NP_214928 | -
2dda7p c→3dhq c+pi c | 2dda7p c 2-Dehydro-3-deoxy-D-arabino-heptonate 7-phosphate => pi c Phosphate + 3dhq c 3-Dehydroquinate | cytosol | 4.2.3.4 | NP_216969 | -
3dhq c→3dhsk c+h2o c | 3dhq c 3-Dehydroquinate => 3dhsk c 3-Dehydroshikimate + h2o c H2O H2O | cytosol | 4.2.1.10 | NP_217354 | -
12dgr160 c+udpsq c→h c+udp c+sqdg160 c | udpsq c UDP-6-sulfoquinovose + 12dgr160 c 1,2-Diacyl-sn-glycerol (dihexadecanoyl, n-C16:0) => h c H+ + udp c UDP C9H11N2O12P2 + sqdg160 c Sulfoquinovosyldiacylglycerol (n-C16 0) | cytosol | - | NP_216032 | -
adp c+ppap c⇌atp c+ppa c | adp c ADP C10H12N5O10P2 + ppap c Propanoyl phosphate <=> ppa c Propionate (n-C3:0) + atp c ATP C10H12N5O13P3 | cytosol | 2.7.2.15 | NP_215963 | -
atp c+leu L c+trnaleu c→amp c+leutrna c+ppi c | leu L c L-Leucine + trnaleu c TRNA(Leu) + atp c ATP C10H12N5O13P3 => amp c AMP C10H12N5O7P + leutrna c L-Leucyl-tRNA(Leu) + ppi c Diphosphate | cytosol | 6.1.1.4 | NP_216636 | -
udpsq c+12dgr1619Z160 c→h c+udp c+sqdg1619Z160 c | udpsq c UDP-6-sulfoquinovose + 12dgr1619Z160 c 1,2-Diacyl-sn-glycerol(16:1(9Z)/16:0) => sqdg1619Z160 c Sulfoquinovosyl diacylglycerol(16:1(9Z)/16:0) + h c H+ + udp c UDP C9H11N2O12P2 | cytosol | - | NP_216032 | -
h2o c+u23ga c→2.0h c+lipidX c+ump c | u23ga c UDP-2,3-bis(3-hydroxytetradecanoyl)glucosamine + h2o c H2O H2O => 2 h c H+ + lipidX c 2,3-Bis(3-hydroxytetradecanoyl)-beta-D-glucosaminyl 1-phosphate + ump c UMP C9H11N2O9P | cytosol | 3.6.1.54 | - | -
anhm c+atp c+h2o c→acmum6p c+adp c+h c | anhm c 1,6-anhydrous-N-Acetylmuramate + atp c ATP C10H12N5O13P3 + h2o c H2O H2O => adp c ADP C10H12N5O10P2 + h c H+ + acmum6p c N-acetylmuramate 6-phosphate | cytosol | - | - | -
12mgdg183 6 9 12 c⇌mgdg183 6 9 12 c | 12mgdg183_6_9_12_c_3-D-glucosyl-1,2-Diacylglycerol (n-C18 3) <=> mgdg183 6 9 12 c 1,2-Diacyl-3-beta-D-galactosyl-sn-glycerol (n-C18 3) | cytosol | - | - | -
LalaDgluMdapDala c+atp c+uamr c→adp c+h c+pi c+um4p c | uamr c UDP-N-acetylmuramate + LalaDgluMdapDala c L-alanine-D-glutamate-meso-2,6-diaminoheptanedioate-D-alanine + atp c ATP C10H12N5O13P3 => pi c Phosphate + adp c ADP C10H12N5O10P2 + h c H+ + um4p c UDP-N-acetylmuramoyl-L-alanyl-D-gamma-glutamyl-meso-2,6-diaminopimelate-D-alanine | cytosol | - | NP_217155 | -
h2o c+um4p c→ala D c+ugmd c | um4p c UDP-N-acetylmuramoyl-L-alanyl-D-gamma-glutamyl-meso-2,6-diaminopimelate-D-alanine + h2o c H2O H2O => ala D c D-Alanine + ugmd c UDP-N-acetylmuramoyl-L-alanyl-D-gamma-glutamyl-meso-2,6-diaminopimelate | cytosol | - | - | -
12mgdg183 9 12 15 c⇌mgdg183 9 12 15 c | 12mgdg183_9_12_15_c_3-D-glucosyl-1,2-Diacylglycerol (n-C18 3) <=> mgdg183 9 12 15 c 1,2-Diacyl-3-beta-D-galactosyl-sn-glycerol (n-C18 3) | cytosol | - | - | -
atp c+glu D c+uama c→adp c+h c+pi c+uamag c | uama c UDP-N-acetylmuramoyl-L-alanine + glu D c D-Glutamate + atp c ATP C10H12N5O13P3 => pi c Phosphate + adp c ADP C10H12N5O10P2 + h c H+ + uamag c UDP-N-acetylmuramoyl-L-alanyl-D-glutamate | cytosol | 6.3.2.9 | YP_177680 | -
thr L c→2obut c+nh4 c | thr L c L-Threonine => 2obut c 2-Oxobutanoate + nh4 c Ammonium | cytosol | 4.3.1.19 | NP_214928 | -
uaagmda c→h c+udcpdp c+e11 c | uaagmda c Undecaprenyl-diphospho-N-acetylmuramoyl-(N-acetylglucosamine)-L-ala-D-glu-meso-2,6-diaminopimeloyl-D-ala-D-ala => h c H+ + e11 c Peptidoglycan + udcpdp c Undecaprenyl diphosphate | cytosol | - | NP_217351 | -
h2o c+phom c→pi c+thr L c | phom c O-Phospho-L-homoserine + h2o c H2O H2O => pi c Phosphate + thr L c L-Threonine | cytosol | 4.2.3.1 | NP_217530 | -
atp c+thr L c+trnathr c→amp c+ppi c+thrtrna c | thr L c L-Threonine + atp c ATP C10H12N5O13P3 + trnathr c TRNA(Thr) => amp c AMP C10H12N5O7P + ppi c Diphosphate + thrtrna c L-Threonyl-tRNA(Thr) | cytosol | 6.1.1.3 | NP_216568 | -
udcpp c+ugmda c→uagmda c+ump c | udcpp c Undecaprenyl phosphate + ugmda c UDP-N-acetylmuramoyl-L-alanyl-D-glutamyl-meso-2,6-diaminopimeloyl-D-alanyl-D-alanine => uagmda c Undecaprenyl-diphospho-N-acetylmuramoyl-L-alanyl-D-glutamyl-meso-2,6-diaminopimeloyl-D-alanyl-D-alanine + ump c UMP C9H11N2O9P | cytosol | 2.7.8.13 | NP_217471 | -
360.0atp c+720.0gtp c+1080.0h2o c+ps2d1 exc um→360.0adp c+720.0gdp c+1080.0h c+1080.0pi c+ps2d1 um | ps2d1 exc um Damaged PSII D1 protein [thylakoid membrane] + 360 atp c ATP C10H12N5O13P3 [cytosol] + 1080 h2o c H2O H2O [cytosol] + 720 gtp c GTP C10H12N5O14P3 [cytosol] => 1080 pi c Phosphate [cytosol] + 360 adp c ADP C10H12N5O10P2 [cytosol] + 720 gdp c GDP C10H12N5O11P2 [cytosol] + 1080 h c H+ [cytosol] + ps2d1 um PSII D1 protein [thylakoid membrane] | several | - | - | -
p680 exc um+0.01ps2d1 um→p680 um+0.01ps2d1 exc um | p680 exc um PSII reaction center P680, excited + 0.01 ps2d1 um PSII D1 protein => 0.01 ps2d1 exc um Damaged PSII D1 protein + p680 um PSII reaction center P680 | thylakoid membrane | - | - | -
ru5p D c→db4p c+for c+h c | ru5p D c D-Ribulose 5-phosphate => for c Formate + h c H+ + db4p c 3,4-dihydroxy-2-butanone 4-phosphate | cytosol | 4.1.99.12 | NP_215411 or NP_215917 | -
ru5p D c⇌xu5p D c | ru5p D c D-Ribulose 5-phosphate <=> xu5p D c D-Xylulose 5-phosphate | cytosol | 5.1.3.1 | NP_215271 | -
h2o c+4.0ppbng c→4.0h c+hmbil c+4.0nh3 c | 4 ppbng c Porphobilinogen + h2o c H2O H2O => 4 h c H+ + hmbil c Hydroxymethylbilane + 4 nh3 c Ammonia | cytosol | - | NP_215162 | -
atp c+pnto R c→4ppan c+adp c+h c | pnto R c (R)-Pantothenate + atp c ATP C10H12N5O13P3 => adp c ADP C10H12N5O10P2 + h c H+ + 4ppan c D-4'-Phosphopantothenate | cytosol | 2.7.1.33 | NP_216914 | -
h2o c+4.0ppbng c→hmbil c+4.0nh4 c | 4 ppbng c Porphobilinogen + h2o c H2O H2O => hmbil c Hydroxymethylbilane + 4 nh4 c Ammonium | cytosol | 4.3.1.8, 2.5.1.61 | NP_215162 | -